Reactions with no subsystem in Saccharomyces cerevisiae S288C (part 2 of 11)
Subsystem of ecYeast9_PRESTO (HanhanXioyoge/ECOMAP), a genome-scale metabolic model of Saccharomyces cerevisiae S288C. It holds 2686 reactions and 666 genes.

195. phosphoribosylaminoimidazolecarboxamide formyltransferase (r_0912_EXP_2), EC 2.1.2.3, 3.5.4.10
   10-formyl-THF + AICAR + 2.10798 prot_P38009 -> phosphoribosyl-formamido-carboxamide + THF  (cytoplasm)
   Genes: ADE17

196. phosphoribosylaminoimidazolecarboxamide formyltransferase (reversible) (r_0912_REV_EXP_2), EC 2.1.2.3, 3.5.4.10
   phosphoribosyl-formamido-carboxamide + THF + 2.10798 prot_P38009 -> 10-formyl-THF + AICAR  (cytoplasm)
   Genes: ADE17

197. glycine hydroxymethyltransferase (r_0502), EC 2.1.2.1
   L-serine + THF + 0.0226641 prot_P37291 -> 5,10-methylenetetrahydrofolate + H2O + L-glycine  (cytoplasm)
   Genes: SHM2

198. 5,10-methylenetetrahydrofolate reductase (NADPH) (r_0080_EXP_2), EC 1.5.1.20
   5,10-methylenetetrahydrofolate + H+ + NADPH + 0.119028 prot_P53128 -> 5-methyltetrahydrofolate + NADP(+)  (cytoplasm)
   Genes: MET13

199. prephenate dehydrogenase (NADP) (r_0939), EC 1.3.1.13
   NADP(+) + prephenate + 0.032373 prot_P20049 -> 3-(4-hydroxyphenyl)pyruvate + CO2 + NADPH  (cytoplasm)
   Genes: TYR1

200. tyrosine transaminase (r_1063), EC 2.6.1.39, 2.6.1.57
   3-(4-hydroxyphenyl)pyruvate + L-glutamate + 0.0130042 prot_P53090 -> 2-oxoglutarate + L-tyrosine  (cytoplasm)
   Genes: ARO8

201. isoleucine transaminase (r_0663), EC 2.6.1.42
   2-oxoglutarate + L-isoleucine + 0.0107558 prot_P47176 -> (S)-3-methyl-2-oxopentanoate + L-glutamate  (cytoplasm)
   Genes: BAT2

202. 3-methyl-2-oxopentanoate decarboxylase (r_0064_EXP_1), EC 4.1.1.-, 4.1.1.1, 4.1.1.43, 4.1.1.74
   (S)-3-methyl-2-oxopentanoate + H+ + 5.38148 prot_Q07471 -> 2-methylbutanal + CO2  (cytoplasm)
   Genes: THI3

203. aldehyde dehydrogenase (2-methylbutanol, NAD) (r_0166_EXP_1), EC 1.1.1.-, 1.1.1.1, 1.1.1.284
   2-methylbutanal + H+ + NADH + 0.00635345 prot_P38113 -> 2-methylbutanol + NAD  (cytoplasm)
   Genes: ADH5

204. alcohol acetyltransferase (2-methylbutanol) (r_0158_EXP_1), EC 2.3.1.84
   2-methylbutanol + acetyl-CoA + 0.00442002 prot_P53296 -> 2-methylbutyl acetate + CoA  (cytoplasm)
   Genes: ATF2

205. alcohol acetyltransferase (2-methylbutanol) (r_0158_EXP_2), EC 2.3.1.84
   2-methylbutanol + acetyl-CoA + 0.00435847 prot_P40353 -> 2-methylbutyl acetate + CoA  (cytoplasm)
   Genes: ATF1

206. aldehyde dehydrogenase (2-methylbutanol, NAD) (r_0166_EXP_2), EC 1.1.1.-, 1.1.1.1, 1.1.1.284
   2-methylbutanal + H+ + NADH + 0.00692622 prot_P32771 -> 2-methylbutanol + NAD  (cytoplasm)
   Genes: SFA1

207. aldehyde dehydrogenase (2-methylbutanol, NAD) (r_0166_EXP_3), EC 1.1.1.-, 1.1.1.1, 1.1.1.284
   2-methylbutanal + H+ + NADH + 0.0113731 prot_P00330 -> 2-methylbutanol + NAD  (cytoplasm)
   Genes: ADH1

208. aldehyde dehydrogenase (2-methylbutanol, NADP) (r_0168_EXP_1), EC 1.1.1.-, 1.1.1.2
   2-methylbutanal + H+ + NADPH + 1.68154 prot_P25377 -> 2-methylbutanol + NADP(+)  (cytoplasm)
   Genes: ADH7

209. succinate-semialdehyde dehydrogenase (NADP) (r_1023), EC 1.2.1.16
   H2O + NADP(+) + succinic semialdehyde + 0.66604 prot_P38067 -> 2 H+ + NADPH + succinate  (cytoplasm)
   Genes: UGA2

210. soluble fumarate reductase (reversible) (r_0455_REV), EC 1.3.1.6
   FAD + H+ + succinate + 0.9171 prot_P32614 -> FADH2 + fumarate  (cytoplasm)
   Genes: FRD1

211. soluble fumarate reductase (r_0455), EC 1.3.1.6
   FADH2 + fumarate + 0.9171 prot_P32614 -> FAD + H+ + succinate  (cytoplasm)
   Genes: FRD1

212. fumarate reductase (FMN) (reversible) (r_1000_REV), EC 1.3.1.6
   FMN + H+ + succinate + 0.9171 prot_P32614 -> FMNH2 + fumarate  (cytoplasm)
   Genes: FRD1

213. FMNH2-dependent alkanesulfonate monooxygenase (r_4432), EC 1.14.14.5
   FMNH2 + oxygen + 2-hydroxyethane-1-sulfonate -> FMN + glycolaldehyde + 2 H+ + H2O + sulphite  (cytoplasm)

214. riboflavin-5-phosphate phosphohydrolase (r_4216), EC 3.1.3.2
   FMN + H2O + 0.0158694 prot_P52290 -> phosphate + riboflavin  (cytoplasm)
   Genes: DIA3

215. riboflavin-5-phosphate phosphohydrolase (reversible) (r_4216_REV), EC 3.1.3.2
   phosphate + riboflavin + 0.0158694 prot_P52290 -> FMN + H2O  (cytoplasm)
   Genes: DIA3

216. ethylnitronate:oxygen 2-oxidoreductase (nitrite-forming) (reversible) (r_4273_REV), EC 1.13.12.16
   acetaldehyde + FMN + 2 H+ + H2O + Nitrite + 0.00196003 prot_P47177 -> FMNH2 + oxygen + Ethylnitronate  (cytoplasm)
   Genes: YJR149W

217. cofactor pseudoreaction (r_4598)
   0.00019 CoA + 1e-05 FAD + 1e-06 glutathione + 0.00265 NAD + 0.00015 NADH + 0.00057 NADP(+) + 0.0027 NADPH + 0.00099 riboflavin + 1.2e-06 TDP + 6.34e-05 THF + 1e-06 heme a -> cofactor  (cytoplasm)

218. sulfite reductase (NADPH2) (r_1027), EC 1.8.1.2
   4 H+ + 3 NADPH + sulphite + 0.136312 prot_P39692 + 0.191381 prot_P47169 -> 3 H2O + hydrogen sulfide + 3 NADP(+)  (cytoplasm)
   Genes: MET10 and MET5

219. cysteine synthase (r_0312), EC 2.5.1.47, 2.5.1.49
   hydrogen sulfide + O-acetyl-L-serine + 0.0582759 prot_P06106 -> acetate + L-cysteine  (cytoplasm)
   Genes: MET17 Closed in the default model.

220. acetyl-CoA synthetase (r_0112_EXP_2), EC 6.2.1.1
   acetate + ATP + CoA + 0.336058 prot_P52910 -> acetyl-CoA + AMP + diphosphate  (cytoplasm)
   Genes: ACS2

221. alcohol acetyltransferase (ethanol) (r_0159_EXP_1), EC 2.3.1.84
   acetyl-CoA + ethanol + 0.00442002 prot_P53296 -> CoA + ethyl acetate  (cytoplasm)
   Genes: ATF2

222. ethyl acetate-hydrolyzing esterase (r_0369), EC 3.1.-.-
   ethyl acetate + H2O + 64.9118 prot_P41734 -> acetate + ethanol + H+  (cytoplasm)
   Genes: IAH1

223. N-Acyl-Aliphatic-L-Amino Acid Amidohydrolase (reversible) (r_4397_REV), EC 3.5.1.14
   acetate + L-methionine -> H2O + N(alpha)-acetyl-L-methionine  (cytoplasm)

224. N-Acyl-Aliphatic-L-Amino Acid Amidohydrolase (r_4397), EC 3.5.1.14
   H2O + N(alpha)-acetyl-L-methionine -> acetate + L-methionine  (cytoplasm)

225. Carboxylic ester hydrolases (r_4569), EC 3.1.1.-, 3.1.1.2
   acetate + H+ + Hydroquinone -> H2O + 4-hydroxyphenyl acetate  (cytoplasm)

226. benzyl-acetate esterase, c (r_4717), EC 3.1.-.-
   acetate + H+ + benzyl alcohol + 6.06178 prot_P41734 -> H2O + benzyl acetate  (cytoplasm)
   Genes: IAH1

227. benzyl-acetate esterase, c (reversible) (r_4717_REV), EC 3.1.-.-
   H2O + benzyl acetate + 40.3452 prot_P41734 -> acetate + H+ + benzyl alcohol  (cytoplasm)
   Genes: IAH1

228. Benzyl alcohol:NAD+ oxidoreductase (r_4180_EXP_1), EC 1.1.1.-
   NAD + benzyl alcohol + 2.71884 prot_P25612 -> H+ + NADH + benzaldehyde  (cytoplasm)
   Genes: AAD3

229. Benzyl alcohol:NAD+ oxidoreductase (reversible) (r_4180_REV_EXP_1), EC 1.1.1.-
   H+ + NADH + benzaldehyde + 0.707995 prot_P25612 -> NAD + benzyl alcohol  (cytoplasm)
   Genes: AAD3

230. Benzyl alcohol:NAD+ oxidoreductase (r_4180_EXP_2), EC 1.1.1.-
   NAD + benzyl alcohol + 1.60017 prot_Q07747 -> H+ + NADH + benzaldehyde  (cytoplasm)
   Genes: AAD4

231. Benzyl alcohol:NAD+ oxidoreductase (reversible) (r_4180_REV_EXP_2), EC 1.1.1.-
   H+ + NADH + benzaldehyde + 0.479853 prot_Q07747 -> NAD + benzyl alcohol  (cytoplasm)
   Genes: AAD4

232. Benzyl alcohol:NAD+ oxidoreductase (r_4180_EXP_3), EC 1.1.1.-
   NAD + benzyl alcohol + 2.65006 prot_P47182 -> H+ + NADH + benzaldehyde  (cytoplasm)
   Genes: AAD10

233. Benzyl alcohol:NAD+ oxidoreductase (reversible) (r_4180_REV_EXP_3), EC 1.1.1.-
   H+ + NADH + benzaldehyde + 0.570956 prot_P47182 -> NAD + benzyl alcohol  (cytoplasm)
   Genes: AAD10

234. Benzyl alcohol:NAD+ oxidoreductase (r_4180_EXP_4), EC 1.1.1.-
   NAD + benzyl alcohol + 3.2193 prot_P42884 -> H+ + NADH + benzaldehyde  (cytoplasm)
   Genes: AAD14

235. Benzyl alcohol:NAD+ oxidoreductase (reversible) (r_4180_REV_EXP_4), EC 1.1.1.-
   H+ + NADH + benzaldehyde + 1.12069 prot_P42884 -> NAD + benzyl alcohol  (cytoplasm)
   Genes: AAD14

236. Benzyl alcohol:NAD+ oxidoreductase (r_4180_EXP_5), EC 1.1.1.-
   NAD + benzyl alcohol + 0.161884 prot_Q08361 -> H+ + NADH + benzaldehyde  (cytoplasm)
   Genes: AAD15

237. Benzyl alcohol:NAD+ oxidoreductase (reversible) (r_4180_REV_EXP_5), EC 1.1.1.-
   H+ + NADH + benzaldehyde + 0.0387773 prot_Q08361 -> NAD + benzyl alcohol  (cytoplasm)
   Genes: AAD15

238. Benzyl alcohol:NAD+ oxidoreductase (r_4180_EXP_6), EC 1.1.1.-
   NAD + benzyl alcohol + 0.947193 prot_Q02895 -> H+ + NADH + benzaldehyde  (cytoplasm)
   Genes: YPL088W

239. Benzyl alcohol:NAD+ oxidoreductase (reversible) (r_4180_REV_EXP_6), EC 1.1.1.-
   H+ + NADH + benzaldehyde + 0.262454 prot_Q02895 -> NAD + benzyl alcohol  (cytoplasm)
   Genes: YPL088W

240. methionine adenosyltransferase (r_0726_EXP_2), EC 2.5.1.6
   ATP + H2O + L-methionine + 19.9247 prot_P10659 -> diphosphate + phosphate + S-adenosyl-L-methionine  (cytoplasm)
   Genes: SAM1

241. adenosylmethionine-8-amino-7-oxononanoate transaminase (r_0146), EC 2.6.1.62
   8-amino-7-oxononanoate + S-adenosyl-L-methionine + 14.9192 prot_P50277 -> 7,8-diaminononanoate + S-adenosyl-4-methylthio-2-oxobutanoate  (cytoplasm)
   Genes: BIO3

242. adenosylmethionine-8-amino-7-oxononanoate transaminase (reversible) (r_0146_REV), EC 2.6.1.62
   7,8-diaminononanoate + S-adenosyl-4-methylthio-2-oxobutanoate + 14.9192 prot_P50277 -> 8-amino-7-oxononanoate + S-adenosyl-L-methionine  (cytoplasm)
   Genes: BIO3

243. diphthine synthase (r_0359), EC 2.1.1.314
   2-(3-amino-3-carboxypropyl)-L-histidine + S-adenosyl-L-methionine + 0.992576 prot_P32469 -> 2-[3-carboxy-3-(methylammonio)propyl]-L-histidine + H+ + S-adenosyl-L-homocysteine  (cytoplasm)
   Genes: DPH5

244. Cytochrome c lysine N-methyltransferase 1 (EC 2.1.1.59) (reversible) (r_4192_REV)
   H+ + S-adenosyl-L-homocysteine + [cytochrome c]-N6-methyl-L-lysine + 100279 prot_P38818 -> S-adenosyl-L-methionine + [cytochrome c]-L-lysine  (cytoplasm)
   Genes: CTM1

245. hnRNP arginine N-methyltransferase (r_0541), EC 2.1.1.-
   L-histidine + S-adenosyl-L-methionine + 235.282 prot_P38074 -> H+ + N(pros)-methyl-L-histidine + S-adenosyl-L-homocysteine  (cytoplasm)
   Genes: HMT1

246. S-Adenosyl-L-methionine:protein-C-terminal-S-farnesyl-L-cysteine O-methyltransferase (reversible) (r_4233_REV), EC 2.1.1.100
   S-adenosyl-L-homocysteine + Protein C-terminal S-farnesyl-L-cysteine methyl ester + 17.1008 prot_P32584 -> S-adenosyl-L-methionine + Protein C-terminal S-farnesyl-L-cysteine  (cytoplasm)
   Genes: STE14

247. homocysteine S-methyltransferase (r_0544_EXP_1), EC 2.1.1.10
   L-homocysteine + S-adenosyl-L-methionine + 26.8385 prot_Q12525 -> H+ + L-methionine + S-adenosyl-L-homocysteine  (cytoplasm)
   Genes: MHT1

248. methionyl-tRNA synthetase (r_0729), EC 6.1.1.10
   ATP + L-methionine + tRNA(Met) + 0.951978 prot_P00958 -> AMP + diphosphate + Met-tRNA(Met)  (cytoplasm)
   Genes: MES1

249. protein pseudoreaction (r_4047)
   0.527012 Ala-tRNA(Ala) + 0.184592 Arg-tRNA(Arg) + 0.11682 Asn-tRNA(Asn) + 0.341731 Asp-tRNA(Asp) + 0.00758126 Cys-tRNA(Cys) + 0.12107 Gln-tRNA(Gln) + 0.34667 Glu-tRNA(Glu) + 0.333575 Gly-tRNA(Gly) + 0.0761572 His-tRNA(His) + 0.22135 Ile-tRNA(Ile) + 0.340467 Leu-tRNA(Leu) + 0.328751 Lys-tRNA(Lys) + 0.0582379 Met-tRNA(Met) + 0.153808 Phe-tRNA(Phe) + 0.189187 Pro-tRNA(Pro) + 0.212964 Ser-tRNA(Ser) + 0.219857 Thr-tRNA(Thr) + 0.0326224 Trp-tRNA(Trp) + 0.117165 Tyr-tRNA(Tyr) + 0.30394 Val-tRNA(Val) -> 0.527012 tRNA(Ala) + 0.184592 tRNA(Arg) + 0.11682 tRNA(Asn) + 0.341731 tRNA(Asp) + 0.00758126 tRNA(Cys) + 0.12107 tRNA(Gln) + 0.34667 tRNA(Glu) + 0.333575 tRNA(Gly) + 0.0761572 tRNA(His) + 0.22135 tRNA(Ile) + 0.340467 tRNA(Leu) + 0.328751 tRNA(Lys) + 0.0582379 tRNA(Met) + 0.153808 tRNA(Phe) + 0.189187 tRNA(Pro) + 0.212964 tRNA(Ser) + 0.219857 tRNA(Thr) + 0.0326224 tRNA(Trp) + 0.117165 tRNA(Tyr) + 0.30394 tRNA(Val) + protein  (cytoplasm)

250. alanyl-tRNA synthetase (r_0157), EC 6.1.1.7
   ATP + L-alanine + tRNA(Ala) + 0.254766 prot_P40825 -> Ala-tRNA(Ala) + AMP + diphosphate  (cytoplasm)
   Genes: ALA1

251. D-aminoacyl-tRNA deacylase (DTD) (EC 3.1.1.96) (D-tyrosyl-tRNA(Tyr) deacylase) (Gly-tRNA(Ala) deacylase) (EC 3.1.1.-) (reversible) (r_4218_REV)
   H+ + L-glycine + tRNA(Ala) + 0.0155056 prot_Q07648 -> H2O + Glycyl-tRNA(Ala)  (cytoplasm)
   Genes: DTD1

252. D-aminoacyl-tRNA deacylase (DTD) (EC 3.1.1.96) (D-tyrosyl-tRNA(Tyr) deacylase) (Gly-tRNA(Ala) deacylase) (EC 3.1.1.-) (r_4218)
   H2O + Glycyl-tRNA(Ala) + 0.0155056 prot_Q07648 -> H+ + L-glycine + tRNA(Ala)  (cytoplasm)
   Genes: DTD1

253. glycine hydroxymethyltransferase (reversible) (r_0502_REV), EC 2.1.2.1
   5,10-methylenetetrahydrofolate + H2O + L-glycine + 0.0226641 prot_P37291 -> L-serine + THF  (cytoplasm)
   Genes: SHM2

254. cystathionine beta-synthase (r_0309), EC 4.2.1.22
   L-homocysteine + L-serine + 2.07825 prot_P32582 -> H2O + L-cystathionine  (cytoplasm)
   Genes: CYS4

255. cystathionine b-lyase (r_0308_EXP_1), EC 4.4.1.8
   H2O + L-cystathionine + 11.2854 prot_P43623 -> ammonium + L-homocysteine + pyruvate  (cytoplasm)
   Genes: IRC7

256. 5-methyltetrahydropteroyltriglutamate-homocysteine S-methyltransferase (r_0085), EC 2.1.1.14
   5-methyltetrahydropteroyltri-L-glutamic acid + L-homocysteine + 25.4366 prot_P05694 -> L-methionine + tetrahydropteroyltri-L-glutamic acid  (cytoplasm)
   Genes: MET6

257. L-methionine:thioredoxin-disulfide S-oxidoreductase (r_4186), EC 1.8.4.11
   H2O + L-methionine + TRX1 disulphide + 0.327767 prot_P40029 -> H+ + TRX1 + L-methionine (S)-S-oxide  (cytoplasm)
   Genes: MXR1

258. hydrogen peroxide reductase (thioredoxin) (r_0550_EXP_1), EC 1.11.1.15
   H+ + hydrogen peroxide + TRX1 + 0.00627395 prot_Q04120 + 0.00325206 prot_P22803 -> 2 H2O + TRX1 disulphide  (cytoplasm)
   Genes: TSA2 and TRX2

259. thioredoxin reductase (NADPH) (r_1038_EXP_1), EC 1.8.1.9
   NADPH + TRX1 disulphide + 0.126555 prot_P29509 + 0.0414138 prot_P22803 -> NADP(+) + TRX1  (cytoplasm)
   Genes: TRR1 and TRX2

260. NADPH2:quinone oxidoreductase (reversible) (r_4158_REV), EC 1.6.5.5
   NADP(+) + 2 1,4-benzosemiquinone + 2.46596 prot_P38230 -> H+ + NADPH + 2 quinone  (cytoplasm)
   Genes: ZTA1

261. NADPH2:quinone oxidoreductase (r_4158), EC 1.6.5.5
   H+ + NADPH + 2 quinone + 2.46596 prot_P38230 -> NADP(+) + 2 1,4-benzosemiquinone  (cytoplasm)
   Genes: ZTA1

262. Benzil reductase ((S)-benzoin forming) IRC24 (EC 1.1.1.320) (Increased recombination centers protein 24) (r_4198)
   NADP(+) + (S)-benzoin + 57.1508 prot_P40580 -> H+ + NADPH + benzil  (cytoplasm)
   Genes: IRC24

263. Benzil reductase ((S)-benzoin forming) IRC24 (EC 1.1.1.320) (Increased recombination centers protein 24) (reversible) (r_4198_REV)
   H+ + NADPH + benzil + 57.1508 prot_P40580 -> NADP(+) + (S)-benzoin  (cytoplasm)
   Genes: IRC24

264. 4-Aminobutyraldehyde:NAD+ oxidoreductase (r_4292), EC 1.2.1.3
   4-aminobutanal + H2O + NADP(+) + 0.0694201 prot_Q04458 -> gamma-aminobutyrate + 2 H+ + NADPH  (cytoplasm)
   Genes: HFD1

265. 4-Aminobutyraldehyde:NAD+ oxidoreductase (reversible) (r_4292_REV), EC 1.2.1.3
   gamma-aminobutyrate + 2 H+ + NADPH + 0.0694201 prot_Q04458 -> 4-aminobutanal + H2O + NADP(+)  (cytoplasm)
   Genes: HFD1

266. 4-aminobutanal:NAD+ 1-oxidoreductase; 4-aminobutyraldehyde:NAD+ oxidoreductase (r_4293), EC 1.2.1.3
   4-aminobutanal + H2O + NAD + 0.0694201 prot_Q04458 -> gamma-aminobutyrate + 2 H+ + NADH  (cytoplasm)
   Genes: HFD1

267. Pyridoxine:NADP+ 4-oxidoreductase (r_4330), EC 1.1.1.65
   NADP(+) + pyridoxine + 0.423877 prot_Q06494 -> H+ + NADPH + pyridoxal  (cytoplasm)
   Genes: YPR127W

268. pyridoxal oxidase (r_0953), EC 1.4.3.5
   ammonium + 2 H2O + 0.5 oxygen + pyridoxal + 10.6778 prot_P38075 -> 2 hydrogen peroxide + pyridoxamine  (cytoplasm)
   Genes: PDX3

269. pyridoxamine kinase (r_2026)
   ATP + pyridoxamine + 0.0773556 prot_P53727 -> ADP + H+ + pyridoxamine 5'-phosphate  (cytoplasm)
   Genes: BUD17

270. pyridoxamine 5'-phosphate oxidase (r_0954), EC 1.4.3.5
   H2O + oxygen + pyridoxamine 5'-phosphate + 0.177325 prot_P38075 -> ammonium + hydrogen peroxide + pyridoxal 5'-phosphate  (cytoplasm)
   Genes: PDX3

271. D-ribose 5-phosphate,D-glyceraldehyde 3-phosphate pyridoxal 5-phosphate-lyase (glutamine-hydrolyzing) (reversible) (r_4211_REV_EXP_1), EC 4.3.3.6, 3.5.1.2
   H+ + 3 H2O + L-glutamate + phosphate + pyridoxal 5'-phosphate + 0.00111716 prot_P43544 -> glyceraldehyde 3-phosphate + L-glutamine + aldehydo-D-ribose 5-phosphate  (cytoplasm)
   Genes: SNO3

272. glyceraldehyde-3-phosphate dehydrogenase (r_0486_EXP_1), EC 1.2.1.12
   glyceraldehyde 3-phosphate + NAD + phosphate + 1.09118 prot_P00359 -> 1,3-bisphospho-D-glycerate + H+ + NADH  (cytoplasm)
   Genes: TDH3

273. diphosphoglyceromutase (r_0356), EC 5.4.2.11
   1,3-bisphospho-D-glycerate + 0.0133145 prot_P00950 -> 2,3-bisphospho-D-glyceric acid + H+  (cytoplasm)
   Genes: GPM1

274. diphosphoglyceromutase (reversible) (r_0356_REV), EC 5.4.2.11
   2,3-bisphospho-D-glyceric acid + H+ + 0.0133145 prot_P00950 -> 1,3-bisphospho-D-glycerate  (cytoplasm)
   Genes: GPM1

275. glyceraldehyde-3-phosphate dehydrogenase (reversible) (r_0486_REV_EXP_1), EC 1.2.1.12
   1,3-bisphospho-D-glycerate + H+ + NADH + 1.09118 prot_P00359 -> glyceraldehyde 3-phosphate + NAD + phosphate  (cytoplasm)
   Genes: TDH3

276. glyceraldehyde-3-phosphate dehydrogenase (r_0486_EXP_2), EC 1.2.1.12
   glyceraldehyde 3-phosphate + NAD + phosphate + 0.0615896 prot_P00360 -> 1,3-bisphospho-D-glycerate + H+ + NADH  (cytoplasm)
   Genes: TDH1

277. glyceraldehyde-3-phosphate dehydrogenase (reversible) (r_0486_REV_EXP_2), EC 1.2.1.12
   1,3-bisphospho-D-glycerate + H+ + NADH + 0.342433 prot_P00360 -> glyceraldehyde 3-phosphate + NAD + phosphate  (cytoplasm)
   Genes: TDH1

278. glyceraldehyde-3-phosphate dehydrogenase (r_0486_EXP_3), EC 1.2.1.12
   glyceraldehyde 3-phosphate + NAD + phosphate + 0.596257 prot_P00358 -> 1,3-bisphospho-D-glycerate + H+ + NADH  (cytoplasm)
   Genes: TDH2

279. glyceraldehyde-3-phosphate dehydrogenase (reversible) (r_0486_REV_EXP_3), EC 1.2.1.12
   1,3-bisphospho-D-glycerate + H+ + NADH + 0.596257 prot_P00358 -> glyceraldehyde 3-phosphate + NAD + phosphate  (cytoplasm)
   Genes: TDH2

280. transaldolase (r_1048_EXP_1), EC 2.2.1.2
   glyceraldehyde 3-phosphate + sedoheptulose 7-phosphate + 0.796026 prot_P53228 -> D-erythrose 4-phosphate + D-fructose 6-phosphate  (cytoplasm)
   Genes: NQM1

281. 3-deoxy-D-arabino-heptulosonate 7-phosphate synthetase (r_0042_EXP_1), EC 2.5.1.54
   D-erythrose 4-phosphate + H2O + phosphoenolpyruvate + 0.0905032 prot_P32449 -> 7-phospho-2-dehydro-3-deoxy-D-arabino-heptonic acid + phosphate  (cytoplasm)
   Genes: ARO4

282. 3-dehydroquinate synthase (r_0040), EC 1.1.1.25, 2.5.1.19, 2.7.1.71, 4.2.1.10, 4.2.3.4
   7-phospho-2-dehydro-3-deoxy-D-arabino-heptonic acid + 0.156591 prot_P08566 -> 3-dehydroquinate + phosphate  (cytoplasm)
   Genes: ARO1

283. 3-dehydroquinate dehydratase (r_0039), EC 1.1.1.25, 2.5.1.19, 2.7.1.71, 4.2.1.10, 4.2.3.4
   3-dehydroquinate + 0.156591 prot_P08566 -> 3-dehydroshikimate + H2O  (cytoplasm)
   Genes: ARO1

284. shikimate dehydrogenase (r_0996), EC 1.1.1.25, 2.5.1.19, 2.7.1.71, 4.2.1.10, 4.2.3.4
   3-dehydroshikimate + H+ + NADPH + 0.147547 prot_P08566 -> NADP(+) + shikimate  (cytoplasm)
   Genes: ARO1

285. Xylitol:NADP+ 4-oxidoreductase (L-xylulose-forming) (reversible) (r_4490_REV), EC 1.1.1.10
   NADP(+) + xylitol -> H+ + NADPH + L-xylulose  (cytoplasm)

286. Xylitol:NADP+ 4-oxidoreductase (L-xylulose-forming) (r_4490), EC 1.1.1.10
   H+ + NADPH + L-xylulose -> NADP(+) + xylitol  (cytoplasm)

287. 3-Oxopropanoate:NADP+ oxidoreductase (decarboxylating, CoA-acetylating) (r_4574), EC 1.2.1.-, 1.2.1.18
   CoA + NADP(+) + 3-oxopropanoate -> acetyl-CoA + CO2 + NADPH  (cytoplasm)

288. alcohol acetyltransferase (ethanol) (r_0159_EXP_2), EC 2.3.1.84
   acetyl-CoA + ethanol + 0.00435847 prot_P40353 -> CoA + ethyl acetate  (cytoplasm)
   Genes: ATF1

289. alcohol acetyltransferase (isoamyl alcohol) (r_0160_EXP_1), EC 2.3.1.84
   acetyl-CoA + isoamylol + 0.00442002 prot_P53296 -> CoA + isoamyl acetate  (cytoplasm)
   Genes: ATF2

290. isoamyl acetate-hydrolyzing esterase (r_0656), EC 3.1.-.-
   H2O + isoamyl acetate + 26653 prot_P41734 -> acetate + H+ + isoamylol  (cytoplasm)
   Genes: IAH1

291. alcohol acetyltransferase (isoamyl alcohol) (r_0160_EXP_2), EC 2.3.1.84
   acetyl-CoA + isoamylol + 0.00435847 prot_P40353 -> CoA + isoamyl acetate  (cytoplasm)
   Genes: ATF1

292. alcohol acetyltransferase (isobutyl alcohol) (r_0161_EXP_1), EC 2.3.1.84
   acetyl-CoA + isobutanol + 0.00442002 prot_P53296 -> CoA + isobutyl acetate  (cytoplasm)
   Genes: ATF2

293. isobutyl acetate-hydrolyzing esterase (r_0657), EC 3.1.-.-
   H2O + isobutyl acetate + 26.2977 prot_P41734 -> acetate + H+ + isobutanol  (cytoplasm)
   Genes: IAH1

294. alcohol acetyltransferase (isobutyl alcohol) (r_0161_EXP_2), EC 2.3.1.84
   acetyl-CoA + isobutanol + 0.00435847 prot_P40353 -> CoA + isobutyl acetate  (cytoplasm)
   Genes: ATF1

295. alcohol acetyltransferase (phenylethanol alcohol) (r_0162_EXP_1), EC 2.3.1.84
   2-phenylethanol + acetyl-CoA + 0.00442002 prot_P53296 -> CoA + phenethyl acetate  (cytoplasm)
   Genes: ATF2

296. alcohol acetyltransferase (phenylethanol alcohol) (r_0162_EXP_2), EC 2.3.1.84
   2-phenylethanol + acetyl-CoA + 0.00435847 prot_P40353 -> CoA + phenethyl acetate  (cytoplasm)
   Genes: ATF1

297. carnitine O-acetyltransferase (r_0252_EXP_1), EC 2.3.1.7
   (R)-carnitine + acetyl-CoA + 0.0162017 prot_P80235 -> CoA + O-acetylcarnitine  (cytoplasm)
   Genes: YAT1

298. carnitine O-acetyltransferase (r_0252_EXP_2), EC 2.3.1.7
   (R)-carnitine + acetyl-CoA + 0.294097 prot_P40017 -> CoA + O-acetylcarnitine  (cytoplasm)
   Genes: YAT2

299. homoserine O-trans-acetylase (r_0549), EC 2.3.1.31
   acetyl-CoA + L-homoserine + 0.909634 prot_P08465 -> CoA + O-acetyl-L-homoserine  (cytoplasm)
   Genes: MET2

300. cystathionine gamma-synthase (r_0311), EC 2.5.1.48
   L-cysteine + O-acetyl-L-homoserine + 0.166095 prot_P47164 -> acetate + H+ + L-cystathionine  (cytoplasm)
   Genes: STR2

301. cystathionine b-lyase (r_0308_EXP_2), EC 4.4.1.8
   H2O + L-cystathionine + 15.8205 prot_P53101 -> ammonium + L-homocysteine + pyruvate  (cytoplasm)
   Genes: STR3

302. homocysteine S-methyltransferase (r_0544_EXP_2), EC 2.1.1.10
   L-homocysteine + S-adenosyl-L-methionine + 26.8048 prot_Q08985 -> H+ + L-methionine + S-adenosyl-L-homocysteine  (cytoplasm)
   Genes: SAM4

303. L-methionine:oxidized-thioredoxin S-oxidoreductase (r_4202), EC 1.8.4.14
   H2O + L-methionine + TRX1 disulphide + 0.391548 prot_P36088 -> H+ + TRX1 + L-Methionine S-oxide  (cytoplasm)
   Genes: YKL069W

304. hydrogen peroxide reductase (thioredoxin) (r_0550_EXP_2), EC 1.11.1.15
   H+ + hydrogen peroxide + TRX1 + 0.00627395 prot_Q04120 + 0.00326106 prot_P22217 -> 2 H2O + TRX1 disulphide  (cytoplasm)
   Genes: TSA2 and TRX1

305. thioredoxin reductase (NADPH) (r_1038_EXP_2), EC 1.8.1.9
   NADPH + TRX1 disulphide + 0.126555 prot_P29509 + 0.0415284 prot_P22217 -> NADP(+) + TRX1  (cytoplasm)
   Genes: TRR1 and TRX1

306. phosphoadenylyl-sulfate reductase (thioredoxin) (r_0883_EXP_1), EC 1.8.4.8
   3'-phospho-5'-adenylyl sulfate + TRX1 + 0.889206 prot_P22803 + 2.41111 prot_P18408 -> adenosine 3',5'-bismonophosphate + H+ + sulphite + TRX1 disulphide  (cytoplasm)
   Genes: TRX2 and MET16

307. 3',5'-bisphosphate nucleotidase (r_0032), EC 3.1.3.7
   adenosine 3',5'-bismonophosphate + H2O + 0.0194381 prot_P32179 -> AMP + phosphate  (cytoplasm)
   Genes: MET22

308. alkanesulfonate dioxygenase (reversible) (r_4706_REV)
   aminoacetaldehyde + CO2 + succinate + sulphite + 0.0797195 prot_Q12358 -> 2-oxoglutarate + oxygen + alkanesulfonate  (cytoplasm)
   Genes: JLP1

309. L-erythro-4-hydroxyglutamate:2-oxoglutarate aminotransferase (r_0681), EC 2.6.1.1
   2-oxoglutarate + erythro-4-hydroxy-L-glutamic acid + 0.0397326 prot_P23542 -> 4-hydroxy-2-oxoglutarate + L-glutamate  (cytoplasm)
   Genes: AAT2

310. gamma-glutamylcysteine synthetase (r_0460), EC 6.3.2.2
   ATP + L-cysteine + L-glutamate + 0.00213319 prot_P32477 -> ADP + H+ + L-gamma-glutamyl-L-cysteine + phosphate  (cytoplasm)
   Genes: GSH1

311. glutamate 5-kinase (r_0468), EC 2.7.2.11
   ATP + L-glutamate + 0.136169 prot_P32264 -> ADP + L-gamma-glutamyl phosphate  (cytoplasm)
   Genes: PRO1

312. glutamate-5-semialdehyde dehydrogenase (r_0473), EC 1.2.1.41
   H+ + L-gamma-glutamyl phosphate + NADPH + 0.155541 prot_P54885 -> L-glutamic 5-semialdehyde + NADP(+) + phosphate  (cytoplasm)
   Genes: PRO2

313. L-glutamate 5-semialdehyde dehydratase (r_1887)
   L-glutamic 5-semialdehyde -> 1-pyrroline-5-carboxylate + H+ + H2O  (cytoplasm)

314. pyrroline-5-carboxylate reductase (r_0957), EC 1.5.1.2
   1-pyrroline-5-carboxylate + 2 H+ + NADPH + 0.0020925 prot_P32263 -> L-proline + NADP(+)  (cytoplasm)
   Genes: PRO3

315. prolyl-tRNA synthetase (r_0941), EC 6.1.1.15
   ATP + L-proline + tRNA(Pro) + 0.629527 prot_P38708 -> AMP + diphosphate + Pro-tRNA(Pro)  (cytoplasm)
   Genes: YHR020W

316. L-glutamate 5-semialdehyde dehydratase (reversible) (r_1887_REV)
   1-pyrroline-5-carboxylate + H+ + H2O -> L-glutamic 5-semialdehyde  (cytoplasm)

317. glutamate decarboxylase (r_0469), EC 4.1.1.15
   H+ + L-glutamate + 0.309324 prot_Q04792 -> CO2 + gamma-aminobutyrate  (cytoplasm)
   Genes: GAD1

318. glutamate dehydrogenase (NAD) (r_0470), EC 1.4.1.2
   H2O + L-glutamate + NAD + 0.0600896 prot_P33327 -> 2-oxoglutarate + ammonium + H+ + NADH  (cytoplasm)
   Genes: GDH2

319. leucine transaminase (r_0699), EC 2.6.1.42
   2-oxoglutarate + L-leucine + 0.0128758 prot_P47176 -> 4-methyl-2-oxopentanoate + L-glutamate  (cytoplasm)
   Genes: BAT2

320. 4-methyl-2-oxopentanoate decarboxylase (r_0072), EC 4.1.1.-
   4-methyl-2-oxopentanoate + H+ + 2.99319 prot_Q07471 -> 3-methylbutanal + CO2  (cytoplasm)
   Genes: THI3

321. aldehyde dehydrogenase (isoamyl alcohol, NAD) (r_0179_EXP_1), EC 1.1.1.-, 1.1.1.1, 1.1.1.284
   3-methylbutanal + H+ + NADH + 0.00635345 prot_P38113 -> isoamylol + NAD  (cytoplasm)
   Genes: ADH5

322. aldehyde dehydrogenase (isoamyl alcohol, NAD) (r_0179_EXP_2), EC 1.1.1.-, 1.1.1.1, 1.1.1.284
   3-methylbutanal + H+ + NADH + 0.00692622 prot_P32771 -> isoamylol + NAD  (cytoplasm)
   Genes: SFA1

323. aldehyde dehydrogenase (isoamyl alcohol, NAD) (r_0179_EXP_3), EC 1.1.1.-, 1.1.1.1, 1.1.1.284
   3-methylbutanal + H+ + NADH + 0.0113731 prot_P00330 -> isoamylol + NAD  (cytoplasm)
   Genes: ADH1

324. aldehyde dehydrogenase (isoamyl alcohol, NADP) (r_0181_EXP_1), EC 1.1.1.2
   3-methylbutanal + H+ + NADPH + 0.0011408 prot_P25377 -> isoamylol + NADP(+)  (cytoplasm)
   Genes: ADH7

325. aldehyde dehydrogenase (isoamyl alcohol, NADP) (r_0181_EXP_2), EC 1.1.1.2
   3-methylbutanal + H+ + NADPH + 0.0122278 prot_Q04894 -> isoamylol + NADP(+)  (cytoplasm)
   Genes: ADH6

326. leucine transaminase (reversible) (r_0699_REV), EC 2.6.1.42
   4-methyl-2-oxopentanoate + L-glutamate + 0.0107558 prot_P47176 -> 2-oxoglutarate + L-leucine  (cytoplasm)
   Genes: BAT2

327. ornithine transaminase (r_0819), EC 2.6.1.13
   2-oxoglutarate + ornithine + 384.434 prot_P07991 -> L-glutamate + L-glutamic 5-semialdehyde  (cytoplasm)
   Genes: CAR2

328. glutamine synthetase (r_0476), EC 6.3.1.2
   ammonium + ATP + L-glutamate + 0.0227405 prot_P32288 -> ADP + H+ + L-glutamine + phosphate  (cytoplasm)
   Genes: GLN1

329. 4-amino-4-deoxychorismate synthase (r_0066), EC 2.6.1.85
   chorismate + L-glutamine + 1446.8 prot_P37254 -> 4-amino-4-deoxychorismate + L-glutamate  (cytoplasm)
   Genes: ABZ1

330. 4-aminobenzoate synthase (r_0067), EC 4.1.3.38
   4-amino-4-deoxychorismate + 5.66079 prot_Q03266 -> 4-aminobenzoate + H+ + pyruvate  (cytoplasm)
   Genes: ABZ2

331. pyruvate carboxylase (r_0958_EXP_1), EC 6.4.1.1
   ATP + bicarbonate + pyruvate + 0.602625 prot_P32327 -> ADP + H+ + oxaloacetate + phosphate  (cytoplasm)
   Genes: PYC2

332. malate dehydrogenase, cytoplasmic (reversible) (r_0714_REV), EC 1.1.1.37
   H+ + NADH + oxaloacetate + 9.30441e-05 prot_P22133 -> (S)-malate + NAD  (cytoplasm)
   Genes: MDH2

333. malate dehydrogenase, cytoplasmic (r_0714), EC 1.1.1.37
   (S)-malate + NAD + 0.00991601 prot_P22133 -> H+ + NADH + oxaloacetate  (cytoplasm)
   Genes: MDH2

334. phosphoenolpyruvate carboxykinase (r_0884), EC 4.1.1.49
   ATP + oxaloacetate + 0.273221 prot_P10963 -> ADP + CO2 + phosphoenolpyruvate  (cytoplasm)
   Genes: PCK1

335. 3-deoxy-D-arabino-heptulosonate 7-phosphate synthetase (r_0042_EXP_2), EC 2.5.1.54
   D-erythrose 4-phosphate + H2O + phosphoenolpyruvate + 0.0935109 prot_P14843 -> 7-phospho-2-dehydro-3-deoxy-D-arabino-heptonic acid + phosphate  (cytoplasm)
   Genes: ARO3

336. 3-phosphoshikimate 1-carboxyvinyltransferase (r_0065), EC 1.1.1.25, 2.5.1.19, 2.7.1.71, 4.2.1.10, 4.2.3.4
   3-phosphoshikimic acid + phosphoenolpyruvate + 0.27762 prot_P08566 -> 5-O-(1-carboxyvinyl)-3-phosphoshikimic acid + phosphate  (cytoplasm)
   Genes: ARO1

337. chorismate synthase (r_0279), EC 4.2.3.5
   5-O-(1-carboxyvinyl)-3-phosphoshikimic acid + 0.64944 prot_P28777 -> chorismate + phosphate  (cytoplasm)
   Genes: ARO2

338. anthranilate synthase (r_0203), EC 4.1.3.27
   chorismate + L-glutamine + 0.041172 prot_P00899 + 0.0387939 prot_P00937 -> anthranilate + H+ + L-glutamate + pyruvate  (cytoplasm)
   Genes: TRP2 and TRP3

339. glutamyl-tRNA synthetase (r_0479), EC 6.1.1.17
   ATP + L-glutamate + tRNA(Glu) + 14.9709 prot_P46655 -> AMP + diphosphate + Glu-tRNA(Glu)  (cytoplasm)
   Genes: GUS1

340. histidinol-phosphate transaminase (r_0538), EC 2.6.1.9
   3-(imidazol-4-yl)-2-oxopropyl dihydrogen phosphate + L-glutamate + 0.00382133 prot_P07172 -> 2-oxoglutarate + L-histidinol phosphate  (cytoplasm)
   Genes: HIS5

341. phenylalanine transaminase (r_0851), EC 2.6.1.39, 2.6.1.57
   2-oxoglutarate + L-phenylalanine + 0.0130042 prot_P53090 -> keto-phenylpyruvate + L-glutamate  (cytoplasm)
   Genes: ARO8

342. phenylalanine transaminase (reversible) (r_0851_REV), EC 2.6.1.39, 2.6.1.57
   keto-phenylpyruvate + L-glutamate + 0.0130042 prot_P53090 -> 2-oxoglutarate + L-phenylalanine  (cytoplasm)
   Genes: ARO8

343. taurine dioxygenase (r_1029), EC 1.14.11.-
   2-oxoglutarate + oxygen + taurine + 1.50979 prot_Q12358 -> aminoacetaldehyde + CO2 + H+ + succinate + sulphite  (cytoplasm)
   Genes: JLP1

344. O4-succinyl-L-homoserine:hydrogen sulfide S-(3-amino-3-carboxypropyl)transferase; O-succinyl-L-homoserine succinate-lyase (adding hydrogen sulfide) (reversible) (r_4484_REV_EXP_1), EC 2.5.1.-, 2.5.1.48
   L-homocysteine + succinate + 0.166095 prot_P47164 -> hydrogen sulfide + O-succinyl-L-homoserine  (cytoplasm)
   Genes: STR2

345. O-acetylhomoserine (thiol)-lyase (r_0813), EC 2.5.1.47, 2.5.1.49
   hydrogen sulfide + O-acetyl-L-homoserine + 1.12667 prot_P06106 -> acetate + L-homocysteine  (cytoplasm)
   Genes: MET17

346. O4-succinyl-L-homoserine:hydrogen sulfide S-(3-amino-3-carboxypropyl)transferase; O-succinyl-L-homoserine succinate-lyase (adding hydrogen sulfide) (reversible) (r_4484_REV_EXP_2), EC 2.5.1.-, 2.5.1.48
   L-homocysteine + succinate + 0.147436 prot_Q12198 -> hydrogen sulfide + O-succinyl-L-homoserine  (cytoplasm)
   Genes: HSU1

347. Hydrogen sulfide oxidation (r_4481)
   hydrogen sulfide + 2 oxygen -> H+ + sulphate  (cytoplasm)

348. sulfate adenylyltransferase (r_1025), EC 2.7.7.4
   ATP + H+ + sulphate + 0.36793 prot_P08536 -> 5'-adenylyl sulfate + diphosphate  (cytoplasm)
   Genes: MET3

349. adenylyl-sulfate kinase (r_0154), EC 2.7.1.25
   5'-adenylyl sulfate + ATP + 0.0840768 prot_Q02196 -> 3'-phospho-5'-adenylyl sulfate + ADP + H+  (cytoplasm)
   Genes: MET14

350. phosphoadenylyl-sulfate reductase (thioredoxin) (r_0883_EXP_2), EC 1.8.4.8
   3'-phospho-5'-adenylyl sulfate + TRX1 + 0.891667 prot_P22217 + 2.41111 prot_P18408 -> adenosine 3',5'-bismonophosphate + H+ + sulphite + TRX1 disulphide  (cytoplasm)
   Genes: TRX1 and MET16

351. thioredoxin reductase (NADPH) (r_1038_EXP_3), EC 1.8.1.9
   NADPH + TRX1 disulphide + 0.126555 prot_P29509 -> NADP(+) + TRX1  (cytoplasm)
   Genes: TRR1

352. ribonucleoside-triphosphate reductase (ATP) (r_0970)
   ATP + H+ + TRX1 + 0.363826 prot_P22803 -> dATP + H2O + TRX1 disulphide  (cytoplasm)
   Genes: TRX2

353. ribonucleoside-triphosphate reductase (CTP) (r_0971)
   CTP + H+ + TRX1 + 0.323343 prot_P22803 -> dCTP + H2O + TRX1 disulphide  (cytoplasm)
   Genes: TRX2

354. dCTP deaminase (r_0327), EC 3.5.4.12
   dCTP + H+ + H2O + 1.73713 prot_P06773 -> ammonium + dUTP  (cytoplasm)
   Genes: DCD1

355. dUTP diphosphatase (r_0364_EXP_1), EC 3.6.1.23
   dUTP + H2O + 0.639265 prot_P47119 -> diphosphate + dUMP + H+  (cytoplasm)
   Genes: HAM1

356. dCMP deaminase (reversible) (r_0326_REV), EC 3.5.4.12
   ammonium + dUMP + 0.00707262 prot_P06773 -> dCMP + H+ + H2O  (cytoplasm)
   Genes: DCD1

357. dCMP deaminase (r_0326), EC 3.5.4.12
   dCMP + H+ + H2O + 0.00707262 prot_P06773 -> ammonium + dUMP  (cytoplasm)
   Genes: DCD1

358. thymidylate synthase (r_1045), EC 2.1.1.45
   5,10-methylenetetrahydrofolate + dUMP + 0.202818 prot_P06785 -> dihydrofolic acid + dTMP  (cytoplasm)
   Genes: CDC21

359. dTMP kinase (r_0363), EC 2.7.4.9
   ATP + dTMP + 0.179987 prot_P00572 -> ADP + dTDP  (cytoplasm)
   Genes: CDC8

360. nucleoside diphosphate kinase (r_0799), EC 2.7.4.6
   ATP + dTDP + 0.0870398 prot_P36010 -> ADP + dTTP  (cytoplasm)
   Genes: YNK1

361. dTTP diphosphohydrolase (r_4268), EC 3.6.1.9
   dTTP + H2O + 0.14272 prot_P47119 -> diphosphate + dTMP + H+  (cytoplasm)
   Genes: HAM1

362. 5'-nucleotidase (dTMP) (r_1617_EXP_1)
   dTMP + H2O + 6.38813 prot_P53144 -> phosphate + thymidine  (cytoplasm)
   Genes: YGK1

363. thymidine kinase (ATP:thymidine) (r_2074)
   ATP + thymidine -> ADP + dTMP + H+  (cytoplasm)

364. 5'-nucleotidase (dTMP) (r_1617_EXP_2)
   dTMP + H2O + 13.6791 prot_P38331 -> phosphate + thymidine  (cytoplasm)
   Genes: YBR242W

365. uridylate kinase (dUMP) (r_1079), EC 2.7.4.14
   ATP + dUMP + 1.09832 prot_P15700 -> ADP + dUDP  (cytoplasm)
   Genes: URA6

366. nucleoside diphosphate kinase (r_0803), EC 2.7.4.6
   ATP + dUDP + 0.0022871 prot_P36010 -> ADP + dUTP  (cytoplasm)
   Genes: YNK1

367. dUTP diphosphatase (r_0364_EXP_2), EC 3.6.1.23
   dUTP + H2O + 0.442911 prot_P33317 -> diphosphate + dUMP + H+  (cytoplasm)
   Genes: DUT1

368. 5'-nucleotidase (dUMP) (r_1618)
   dUMP + H2O -> 2'-deoxyuridine + phosphate  (cytoplasm)

369. deoxyuridine kinase (ATP:deoxyuridine) (r_1734)
   2'-deoxyuridine + ATP -> ADP + dUMP + H+  (cytoplasm)

370. nucleoside diphosphate kinase (reversible) (r_0803_REV), EC 2.7.4.6
   ADP + dUTP + 0.0870398 prot_P36010 -> ATP + dUDP  (cytoplasm)
   Genes: YNK1

371. 5'-nucleotidase (dCMP) (r_1615_EXP_1)
   dCMP + H2O + 25.0962 prot_P53144 -> deoxycytidine + phosphate  (cytoplasm)
   Genes: YGK1

372. deoxycytidine deaminase (r_0329), EC 3.5.4.5
   deoxycytidine + H+ + H2O + 1.45227 prot_Q06549 -> 2'-deoxyuridine + ammonium  (cytoplasm)
   Genes: CDD1

373. 5'-nucleotidase (dCMP) (r_1615_EXP_2)
   dCMP + H2O + 13.6791 prot_P38331 -> deoxycytidine + phosphate  (cytoplasm)
   Genes: YBR242W

374. cytidylate kinase (dCMP) (r_1704)
   ATP + dCMP + 0.0872641 prot_P15700 -> ADP + dCDP  (cytoplasm)
   Genes: URA6

375. nucleoside diphosphate kinase (r_0797), EC 2.7.4.6
   ATP + dCDP + 0.0022871 prot_P36010 -> ADP + dCTP  (cytoplasm)
   Genes: YNK1

376. cytidylate kinase (dCMP) (reversible) (r_1704_REV)
   ADP + dCDP + 1.32438 prot_P15700 -> ATP + dCMP  (cytoplasm)
   Genes: URA6

377. ribonucleoside-triphosphate reductase (GTP) (r_0972)
   GTP + H+ + TRX1 + 0.253026 prot_P22803 -> dGTP + H2O + TRX1 disulphide  (cytoplasm)
   Genes: TRX2

378. nucleoside-triphosphatase (dGTP) (r_1975)
   dGTP + H2O -> dGDP + H+ + phosphate  (cytoplasm)

379. deoxyguanylate kinase (dGMP:ATP) (reversible) (r_0330_REV), EC 2.7.4.8
   ADP + dGDP + 0.0145495 prot_P15454 -> ATP + dGMP  (cytoplasm)
   Genes: GUK1

380. deoxyguanylate kinase (dGMP:ATP) (r_0330), EC 2.7.4.8
   ATP + dGMP + 0.0636944 prot_P15454 -> ADP + dGDP  (cytoplasm)
   Genes: GUK1